metacyc_16_0_correct_with_REVERSE (sthiele/pyasp): nitrate reduction I (denitrification)
Organism: an organism or community that the file does not name
4 reactions.
The model file names no subsystems; reactions are grouped by the subsystem or pathway that their identifiers have in BiGG, VMH, KEGG or MetaCyc, so a group may be only a fragment of its pathway.

1. nitrate reductase (RXN-11236)
   an electron-transfer-related quinol: [CCO-CYTOSOL] + nitrate: NO3 [CCO-IN] → an electron-transfer-related quinone: [CCO-CYTOSOL] + nitrite: NO2 [CCO-IN] + H2O: H2O [CCO-IN]

2. nitrate reductase (RXN0-6369)
   nitrate: NO3 [CCO-PERI-BAC] + a ubiquinol: [CCO-CYTOSOL] → nitrite: NO2 [CCO-PERI-BAC] + H2O: H2O [CCO-PERI-BAC] + a ubiquinone: [CCO-CYTOSOL]

3. N2O reductase (RXN-12130)
   N2: N2 + H2O: H2O + 2 an oxidized cytochrome c: ⇌ nitrous oxide: N2O + 2 a reduced cytochrome c:  (CCO-CYTOSOL)

4. nitric oxide reductase (cytochrome c) (NITRIC-OXIDE-REDUCTASE-RXN)
   nitrous oxide: N2O + 2 an oxidized cytochrome c: + H2O: H2O ⇌ 2 nitric oxide: NO + 2 a reduced cytochrome c: + 2 H+: H  (CCO-CYTOSOL)